Biotin metabolism in Providencia stuartii ATCC 25827
Subsystem of AGORA2 Providencia stuartii ATCC 25827, a genome-scale metabolic model of Providencia stuartii ATCC 25827, version 2.01. It holds 17 reactions and 9 genes.
Reactions are grouped by the subsystem they have in other AGORA2 strains.

- L-alanine + H+ + Pimeloyl-CoA ⇌ 8-Amino-7-oxononanoate + CO2 + CoA in the cytoplasm. 8-amino-7-oxononanoate synthase (EC 2.3.1.47), no gene assigned.
- 8-Amino-7-oxononanoate + S-Adenosyl-L-methionine ⇌ S-Adenosyl-4-methylthio-2-oxobutanoate + 7,8-Diaminononanoate in the cytoplasm. adenosylmethionine-8-amino-7-oxononanoate transaminase (EC 2.6.1.62), encoded by 471874.6.824.peg.
- ATP + CO2 + 7,8-Diaminononanoate → ADP + Dethiobiotin + 3 H+ + phosphate in the cytoplasm. dethiobiotin synthase (EC 6.3.3.3), encoded by 471874.6.828.peg.
- S-Adenosyl-L-methionine + Dethiobiotin + Sulfur → Biotin + 5-Deoxyadenosine + H+ + L-methionine in the cytoplasm. Biotin synthase (EC 2.8.1.6), encoded by 471874.6.825.peg.
- L-alanine + H+ + Pimeloyl-ACP ⇌ 8-Amino-7-oxononanoate + acyl carrier protein + CO2 in the cytoplasm. 8-amino-7-oxononanoate synthase (pimeloyl-ACP) (EC 2.3.1.47), encoded by 471874.6.peg.826.
- Biotinyl-5-AMP + Diphosphate → ATP + Biotin + H+ in the cytoplasm. biotin-[acetyl-CoA-carboxylase] ligase, irreversible (EC 6.2.1.11, 6.3.4.9, 6.3.4.10, 6.3.4.11, 6.3.4.15), encoded by 471874.6.peg.2858 and 471874.6.peg.3440.
- Holocarboxylase (biotin covalent bound to Lys residue of apoC) + ATP + Bicarbonate → ADP + Carboxybiotin-carboxyl-carrier protein + H+ + phosphate in the cytoplasm. biotin-carboxyl-carrier-protein:carbon-dioxide ligase (ADP-forming), encoded by (471874.6.peg.2858 and 471874.6.peg.3440 and 471874.6.peg.3638 and 471874.6.peg.3639) or (471874.6.peg.2858 and 471874.6.peg.3440 and 471874.6.peg.3638 and 471874.6.peg.3639).
- S-Adenosyl-L-methionine + Malonyl-CoA → S-Adenosyl-L-homocysteine + Malonyl-CoA methyl ester in the cytoplasm. Malonyl-CoA methyltransferase BioC (EC 2.1.1.197), no gene assigned.
- H+ + Malonyl-[acyl-carrier protein] + Malonyl-CoA methyl ester → 3-ketoglutaryl-ACP methyl ester + CO2 + CoA in the cytoplasm. Malonyl-CoA condensation catalyzed by FabH, no gene assigned.
- 3-ketoglutaryl-ACP methyl ester + H+ + NADPH → 3-hydroxyglutaryl-ACP methyl ester + NADP+ in the cytoplasm. 3-ketoacyl-ACP-reductase (FabG), no gene assigned.
- 3-hydroxyglutaryl-ACP methyl ester → Enoylglutaryl-ACP methyl ester + H2O in the cytoplasm. 3-hydroxyacyl-ACP-dehydratase (FabZ), no gene assigned.
- Enoylglutaryl-ACP methyl ester + H+ + NADPH → Glutaryl-ACP methyl ester + NADP+ in the cytoplasm. Enoyl-ACP-reductase (FabI), no gene assigned.
- Glutaryl-ACP methyl ester + H+ + Malonyl-[acyl-carrier protein] → 3-ketopimeloyl-ACP methyl ester + acyl carrier protein + CO2 in the cytoplasm. Glutaryl-ACP condensation catalyzed by FabB or FabF, no gene assigned.
- 3-ketopimeloyl-ACP methyl ester + H+ + NADPH → 3-hydroxypimeloyl-ACP methyl ester + NADP+ in the cytoplasm. 3-ketoacyl-ACP-reductase (FabG), no gene assigned.
- 3-hydroxypimeloyl-ACP methyl ester → Enoylpimeloyl-ACP methyl ester + H2O in the cytoplasm. 3-hydroxyacyl-ACP-dehydratase (FabZ), no gene assigned.
- Enoylpimeloyl-ACP methyl ester + H+ + NADPH → NADP+ + Pimeloyl-ACP methyl ester in the cytoplasm. Enoyl-ACP-reductase (FabI), no gene assigned.
- H2O + Pimeloyl-ACP methyl ester → H+ + methanol + Pimeloyl-ACP in the cytoplasm. Cleavage of ester from pimeloyl-ACP methyl ester (BioH) (EC 3.1.1.85), encoded by 471874.6.2979_4.peg.